AGORA2 Moraxella catarrhalis RH4: Glutamate metabolism
Organism: Moraxella catarrhalis RH4
5 reactions and 4 genes.
Reactions are grouped by the subsystem they have in other AGORA2 strains.

1. L-Alanine Transaminase (ALATA_L), EC 2.6.1.2
   2-Oxoglutarate + L-alanine ⇌ L-glutamate + Pyruvate  (cytoplasm)
   Genes: 749219.3.1121.peg
   Rhea 19456; KEGG R00258; MetaNetX MNXR95698

2. Glutamine Synthetase (GLNS), EC 6.3.1.2
   ATP + L-glutamate + Ammonium → ADP + L-glutamine + H+ + phosphate  (cytoplasm)
   Genes: 749219.3.1083_18.peg
   Rhea 16172; KEGG R00253; MetaNetX MNXR100024

3. glutamate racemase (GLUR), EC 5.1.1.3
   D-Glutamate ⇌ L-glutamate  (cytoplasm)
   Genes: 749219.3.199.peg
   MetaNetX MNXR31606

4. 1-pyrroline-5-carboxylate dehydrogenase (P5CD), EC 1.5.1.12
   1-Pyrroline-5-carboxylate + 2 H2O + NAD+ → L-glutamate + H+ + NADH  (cytoplasm)
   Genes: g.3162.peg.1712
   MetaNetX MNXR69619

5. 1-pyrroline-5-carboxylate dehydrogenase (PUTA3), EC 1.5.1.12
   L-Glutamate 5-semialdehyde + H2O + NAD+ → L-glutamate + 2 H+ + NADH  (cytoplasm)
   Genes: g.3162.peg.1712
   MetaNetX MNXR32297

Genes: 749219.3.1121.peg, 749219.3.1083_18.peg, 749219.3.199.peg, g.3162.peg.1712